# Pentose and glucuronate interconversions - Aeromonas salmonicida O23A
KEGG pathway aeo00040
Organism: Aeromonas salmonicida O23A (Prokaryotes > Bacteria > other Gammaproteobacteria > Aeromonas)
Derived from the reference map by orthology, which does not show that the pathway is active here.
Class: Metabolism > Carbohydrate metabolism

## Reactions
- UDP-glucose <=> UDP-glucuronate. UDP-glucose + H2O + 2 NAD+ <=> UDP-glucuronate + 2 NADH + 2 H+ (R00286, EC 1.1.1.22). Catalysed by UDPglucose 6-dehydrogenase: O23A_p0665, O23A_p2672.
- D-Glucose 1-phosphate => UDP-glucose. UTP + D-Glucose 1-phosphate <=> Diphosphate + UDP-glucose (R00289, EC 2.7.7.9). Catalysed by UTP--glucose-1-phosphate uridylyltransferase: O23A_p4538.
- 5-Dehydro-4-deoxy-D-glucuronate <=> (4S)-4,6-Dihydroxy-2,5-dioxohexanoate (R04383, EC 5.3.1.17). Catalysed by 4-deoxy-L-threo-5-hexosulose-uronate ketol-isomerase: O23A_p0539.
- 2-Dehydro-3-deoxy-D-gluconate <=> (4S)-4,6-Dihydroxy-2,5-dioxohexanoate. 2-Dehydro-3-deoxy-D-gluconate + NAD+ <=> (4S)-4,6-Dihydroxy-2,5-dioxohexanoate + NADH + H+ (R01542, EC 1.1.1.127). Catalysed by 2-dehydro-3-deoxy-D-gluconate 5-dehydrogenase: O23A_p0540.
- D-Ribulose 5-phosphate <=> D-Xylulose 5-phosphate (R01529, EC 5.1.3.1). Catalysed by ribulose-phosphate 3-epimerase: O23A_p0302.
- D-Ribulose <=> D-Ribulose 5-phosphate. ATP + D-Ribulose <=> ADP + D-Ribulose 5-phosphate (R01526, EC 2.7.1.16). Catalysed by L-ribulokinase: O23A_p1666.
- L-Arabinose <=> L-Ribulose (R01761, EC 5.3.1.4). Catalysed by L-arabinose isomerase: O23A_p1668.
- L-Ribulose <=> L-Ribulose 5-phosphate. ATP + L-Ribulose <=> ADP + L-Ribulose 5-phosphate (R02439, EC 2.7.1.16). Catalysed by L-ribulokinase: O23A_p1666.
- L-Ribulose 5-phosphate <=> D-Xylulose 5-phosphate (R05850, EC 5.1.3.4). Catalysed by L-ribulose-5-phosphate 4-epimerase: O23A_p1667.
